One subsystem of Lactobacillus plantarum strain Lp790 (Tjmoutinho/Lactobacillus), a genome-scale metabolic model of Lactiplantibacillus plantarum: 7 reactions and 4 genes.
The model file names no subsystems; reactions are grouped by the subsystem or pathway that their identifiers have in BiGG, VMH, KEGG or MetaCyc, so a group may be only a fragment of its pathway.

reaction | equation | compartment | EC | gene rule | PMID
N6-Acetyl-LL-2,6-diaminoheptanedioate amidohydrolase | H2O + N-acetyl-LL-2,6-diaminopimelate ⇌ Acetate + LL-2,6-Diaminopimelate | cytosol | 3.5.1.47 | 1590_._483_._peg_._1057 | -
LL-2,6-Diaminoheptanedioate 2-epimerase | LL-2,6-Diaminopimelate ⇌ meso-2,6-Diaminopimelate | cytosol | 5.1.1.7 | 1590_._483_._peg_._2423 | -
meso-2,6-diaminoheptanedioate carboxy-lyase (L-lysine-forming) | H+ + meso-2,6-Diaminopimelate ⇌ CO2 + L-Lysine | cytosol | 4.1.1.20 | 1590_._483_._peg_._4041 | -
UDP-N-acetylmuramoyl-L-alanyl-D-glutamate:(L)-meso-2,6-diaminoheptanedioate gamma-ligase (ADP-forming) | ATP + meso-2,6-Diaminopimelate + UDP-N-acetylmuramoyl-L-alanyl-D-glutamate → ADP + Phosphate + H+ + UDP-N-acetylmuramoyl-L-alanyl-D-gamma-glutamyl-meso-2-6-diaminopimelate | cytosol | 6.3.2.13 | - | -
UDP-N-acetylmuramoyl-L-alanyl-D-glutamyl-meso-2,6-diaminoheptanedioate:D-alanyl-D-alanine ligase(ADP-forming) | ATP + Ala-Ala + UDP-N-acetylmuramoyl-L-alanyl-D-gamma-glutamyl-meso-2-6-diaminopimelate → ADP + Phosphate + H+ + UDP-N-acetylmuramoyl-L-alanyl-D-glutamyl-6-carboxy-L-lysyl-D-alanyl- D-alanine | cytosol | 6.3.2.10, 6.3.2.15 | - | -
rxn03012 | L-2-Amino-6-oxopimelate → H2O + H+ + tetrahydrodipicolinate | cytosol | 3.5.99.- | - | -
Acetyl-CoA:L-2,3,4,5-tetrahydrodipicolinate N2-acetyltransferase | H2O + Acetyl-CoA + tetrahydrodipicolinate ⇌ CoA + L-2-Acetamido-6-oxopimelate | cytosol | 2.3.1.89 | 1590_._483_._peg_._1058 | -

Genes: 1590_._483_._peg_._1058, 1590_._483_._peg_._2423, 1590_._483_._peg_._1057, 1590_._483_._peg_._4041

Subsystem: Lysine biosynthesis